One subsystem of MAGs_co_5657 (ParkinsonLab/ChickenGIT_modeling), a genome-scale metabolic model of an organism or community that the file does not name: 40 reactions and 6 genes.

1. Butyryl-[acyl-carrier protein]:malonyl-CoA C-acyltransferase(decarboxylating, oxoacyl- and enoyl-reducing), EC 1.3.1.9
   H+ + NADH + But-2-enoyl-[acyl-carrier protein] → NAD + Butyryl-ACP  (cytosol)
   Genes: MAGs_co_5657_fna2_19221_18301 or MAGs_co_5657_fna4_49994_49233

2. butyryl-[acyl-carrier protein]:malonyl-[acyl-carrier-protein] C-acyltransferase (decarboxylating), EC 2.3.1.179, 2.3.1.41
   H+ + Butyryl-ACP + Malonyl-acyl-carrierprotein- → CO2 + 3-Oxohexanoyl-[acp] + ACP  (cytosol)
   Genes: MAGs_co_5657_fna12_4478_5752 or MAGs_co_5657_fna2_19221_18301 or MAGs_co_5657_fna5_27009_27977

3. (3R)-3-Hydroxyhexanoyl-[acyl-carrier-protein]:NADP+ oxidoreductase, EC 1.1.1.100
   NADP + D-3-Hydroxyhexanoyl-[acp] ⇌ H+ + NADPH + 3-Oxohexanoyl-[acp]  (cytosol)
   Genes: MAGs_co_5657_fna2_18252_17521 or MAGs_co_5657_fna2_19221_18301

4. acetyl-CoA:[acyl-carrier-protein] S-acetyltransferase, EC 2.3.1.180
   Acetyl-CoA + ACP ⇌ CoA + Acetyl-ACP  (cytosol)
   Genes: MAGs_co_5657_fna2_19221_18301 or MAGs_co_5657_fna5_27009_27977

5. Acyl-[acyl-carrier-protein]:malonyl-[acyl-carrier-protein] C-acyltransferase (decarboxylating), EC 2.3.1.179, 2.3.1.41
   H+ + Malonyl-acyl-carrierprotein- + Acetyl-ACP → CO2 + Acetoacetyl-ACP + ACP  (cytosol)
   Genes: MAGs_co_5657_fna12_4478_5752 or MAGs_co_5657_fna2_19221_18301 or MAGs_co_5657_fna5_27009_27977

6. (3R)-3-Hydroxybutanoyl-[acyl-carrier protein]:NADP+ oxidoreductase, EC 1.1.1.100
   NADP + (R)-3-Hydroxybutanoyl-[acyl-carrier protein] ⇌ H+ + NADPH + Acetoacetyl-ACP  (cytosol)
   Genes: MAGs_co_5657_fna2_18252_17521 or MAGs_co_5657_fna2_19221_18301

7. Malonyl-CoA:[acyl-carrier-protein] S-malonyltransferase, EC 2.3.1.39
   Malonyl-CoA + ACP → CoA + Malonyl-acyl-carrierprotein-  (cytosol)
   Genes: MAGs_co_5657_fna2_19221_18301

8. Octanoyl-[acyl-carrier protein]:malonyl-[acyl-carrier-protein] C-acyltransferase (decarboxylating), EC 2.3.1.179, 2.3.1.41
   H+ + Octanoyl-ACP + Malonyl-acyl-carrierprotein- → CO2 + 3-oxodecanoyl-acp + ACP  (cytosol)
   Genes: MAGs_co_5657_fna12_4478_5752 or MAGs_co_5657_fna2_19221_18301 or MAGs_co_5657_fna5_27009_27977

9. (3R)-3-Hydroxydecanoyl-[acyl-carrier-protein]:NADP+ oxidoreductase, EC 1.1.1.100
   H+ + NADPH + 3-oxodecanoyl-acp → NADP + (R)-3-Hydroxydecanoyl-[acyl-carrier protein]  (cytosol)
   Genes: MAGs_co_5657_fna2_18252_17521 or MAGs_co_5657_fna2_19221_18301

10. (3R)-3-Hydroxybutanoyl-[acyl-carrier-protein] hydro-lyase, EC 2.3.1.85, 2.3.1.86
   (R)-3-Hydroxydecanoyl-[acyl-carrier protein] ⇌ H2O + (2E)-Decenoyl-[acp]  (cytosol)
   Genes: MAGs_co_5657_fna2_19221_18301

11. Decanoyl-[acyl-carrier protein]:malonyl-CoA C-acyltransferase(decarboxylating, oxoacyl- and enoyl-reducing), EC 1.3.1.9
   H+ + NADH + (2E)-Decenoyl-[acp] → NAD + Decanoyl-ACP  (cytosol)
   Genes: MAGs_co_5657_fna2_19221_18301 or MAGs_co_5657_fna4_49994_49233

12. Decanoyl-[acyl-carrier protein]:malonyl-[acyl-carrier-protein] C-acyltransferase (decarboxylating), EC 2.3.1.179, 2.3.1.41
   H+ + Decanoyl-ACP + Malonyl-acyl-carrierprotein- → CO2 + 3-oxododecanoyl-acp + ACP  (cytosol)
   Genes: MAGs_co_5657_fna12_4478_5752 or MAGs_co_5657_fna2_19221_18301 or MAGs_co_5657_fna5_27009_27977

13. (3R)-3-Hydroxydodecanoyl-[acyl-carrier-protein]:NADP+ oxidoreductase, EC 1.1.1.100
   NADP + D-3-Hydroxydodecanoyl-[acp] ⇌ H+ + NADPH + 3-oxododecanoyl-acp  (cytosol)
   Genes: MAGs_co_5657_fna2_18252_17521 or MAGs_co_5657_fna2_19221_18301

14. fatty-acyl-ACP hydrolase, EC 3.1.2.14
   H2O + Decanoyl-ACP → H+ + ACP + Decanoate  (cytosol)

15. Decanoyl-[acyl-carrier protein]:malonyl-CoA C-acyltransferase(decarboxylating, oxoacyl- and enoyl-reducing and thioester-hydrolysing), EC 2.3.1.86, 2.3.1.85
   H+ + NADPH + (2E)-Decenoyl-[acp] → NADP + Decanoyl-ACP  (cytosol)
   Genes: MAGs_co_5657_fna2_19221_18301 or MAGs_co_5657_fna4_49994_49233

16. Tetradecanoyl-[acyl-carrier protein]:malonyl-[acyl-carrier-protein] C-acyltransferase (decarboxylating), EC 2.3.1.179, 2.3.1.41
   H+ + Myristoyl-ACP + Malonyl-acyl-carrierprotein- → CO2 + 3-oxohexadecanoyl-acp + ACP  (cytosol)
   Genes: MAGs_co_5657_fna12_4478_5752 or MAGs_co_5657_fna2_19221_18301 or MAGs_co_5657_fna5_27009_27977

17. (3R)-3-Hydroxypalmitoyl-[acyl-carrier-protein]:NADP+ oxidoreductase, EC 1.1.1.100
   NADP + R-3-hydroxypalmitoyl-acyl-carrierprotein- ⇌ H+ + NADPH + 3-oxohexadecanoyl-acp  (cytosol)
   Genes: MAGs_co_5657_fna2_18252_17521 or MAGs_co_5657_fna2_19221_18301

18. dodecanoyl-[acyl-carrier-protein]:malonyl-[acyl-carrier-protein] C-acyltransferase (decarboxylating), EC 2.3.1.179, 2.3.1.41
   H+ + Dodecanoyl-ACP + Malonyl-acyl-carrierprotein- → CO2 + 3-oxotetradecanoyl-acp + ACP  (cytosol)
   Genes: MAGs_co_5657_fna12_4478_5752 or MAGs_co_5657_fna2_19221_18301 or MAGs_co_5657_fna5_27009_27977

19. (3R)-3-Hydroxytetradecanoyl-[acyl-carrier-protein]:NADP+ oxidoreductase, EC 1.1.1.100
   NADP + HMA ⇌ H+ + NADPH + 3-oxotetradecanoyl-acp  (cytosol)
   Genes: MAGs_co_5657_fna2_18252_17521 or MAGs_co_5657_fna2_19221_18301

20. hexanoyl-[acyl-carrier protein]:malonyl-[acyl-carrier-protein] C-acyltransferase (decarboxylating), EC 2.3.1.179, 2.3.1.41
   H+ + Hexanoyl-ACP + Malonyl-acyl-carrierprotein- → CO2 + 3-oxooctanoyl-acp + ACP  (cytosol)
   Genes: MAGs_co_5657_fna12_4478_5752 or MAGs_co_5657_fna2_19221_18301 or MAGs_co_5657_fna5_27009_27977

21. (3R)-3-Hydroxyoctanoyl-[acyl-carrier-protein]:NADP+ oxidoreductase, EC 1.1.1.100
   NADP + (R)-3-Hydroxyoctanoyl-[acyl-carrier protein] ⇌ H+ + NADPH + 3-oxooctanoyl-acp  (cytosol)
   Genes: MAGs_co_5657_fna2_18252_17521 or MAGs_co_5657_fna2_19221_18301

22. Dodecanoyl-[acyl-carrier protein]:malonyl-CoA C-acyltransferase(decarboxylating, oxoacyl- and enoyl-reducing), EC 1.3.1.9
   H+ + NADH + (2E)-Dodecenoyl-[acp] → NAD + Dodecanoyl-ACP  (cytosol)
   Genes: MAGs_co_5657_fna2_19221_18301 or MAGs_co_5657_fna4_49994_49233

23. Dodecanoyl-[acyl-carrier-protein] hydrolase, EC 3.1.2.21
   H2O + Dodecanoyl-ACP → H+ + ACP + ddca  (cytosol)
   Genes: MAGs_co_5657_fna2_2592_766

24. (3R)-3-Hydroxybutanoyl-[acyl-carrier-protein] hydro-lyase, EC 2.3.1.85, 2.3.1.86
   D-3-Hydroxyhexanoyl-[acp] ⇌ H2O + (2E)-Hexenoyl-[acp]  (cytosol)
   Genes: MAGs_co_5657_fna2_19221_18301

25. Hexanoyl-[acyl-carrier protein]:malonyl-CoA C-acyltransferase(decarboxylating, oxoacyl- and enoyl-reducing), EC 1.3.1.9
   H+ + NADH + (2E)-Hexenoyl-[acp] → NAD + Hexanoyl-ACP  (cytosol)
   Genes: MAGs_co_5657_fna2_19221_18301 or MAGs_co_5657_fna4_49994_49233

26. Hexanoyl-[acyl-carrier protein]:oxoacyl- and enoyl-reducing and thioester-hydrolysing), EC 2.3.1.86, 2.3.1.85
   H+ + NADPH + (2E)-Hexenoyl-[acp] → NADP + Hexanoyl-ACP  (cytosol)
   Genes: MAGs_co_5657_fna2_19221_18301 or MAGs_co_5657_fna4_49994_49233

27. (3R)-3-Hydroxypalmitoyl-[acyl-carrier-protein] hydro-lyase, EC 2.3.1.85, 2.3.1.86
   R-3-hydroxypalmitoyl-acyl-carrierprotein- ⇌ H2O + (2E)-Hexadecenoyl-[acp]  (cytosol)
   Genes: MAGs_co_5657_fna2_19221_18301

28. Hexadecanoyl-[acyl-carrier protein]:malonyl-CoA C-acyltransferase(decarboxylating, oxoacyl- and enoyl-reducing), EC 1.3.1.9
   H+ + NADH + (2E)-Hexadecenoyl-[acp] → NAD + hexadecanoyl-acp  (cytosol)
   Genes: MAGs_co_5657_fna2_19221_18301 or MAGs_co_5657_fna4_49994_49233

29. Hexadecanoyl-[acyl-carrier protein:malonyl-CoA C-acyltransferase(decarboxylating, oxoacyl- and enoyl-reducing and thioester-hydrolysing), EC 2.3.1.86, 2.3.1.85
   H+ + NADPH + (2E)-Hexadecenoyl-[acp] → NADP + hexadecanoyl-acp  (cytosol)
   Genes: MAGs_co_5657_fna2_19221_18301 or MAGs_co_5657_fna4_49994_49233

30. (3R)-3-Hydroxybutanoyl-[acyl-carrier-protein] hydro-lyase, EC 2.3.1.85, 2.3.1.86
   (R)-3-Hydroxyoctanoyl-[acyl-carrier protein] → H2O + (2E)-Octenoyl-[acp]  (cytosol)
   Genes: MAGs_co_5657_fna2_19221_18301

31. Octanoyl-[acyl-carrier protein]:malonyl-CoA C-acyltransferase(decarboxylating, oxoacyl- and enoyl-reducing), EC 1.3.1.9
   H+ + NADH + (2E)-Octenoyl-[acp] → NAD + Octanoyl-ACP  (cytosol)
   Genes: MAGs_co_5657_fna2_19221_18301 or MAGs_co_5657_fna4_49994_49233

32. fatty-acyl-ACP hydrolase, EC 3.1.2.14
   H2O + Octanoyl-ACP → H+ + ACP + octanoate  (cytosol)

33. Octanoyl-[acyl-carrier protein]:malonyl-CoA C-acyltransferase(decarboxylating, oxoacyl- and enoyl-reducing and thioester-hydrolysing), EC 2.3.1.86, 2.3.1.85
   H+ + NADPH + (2E)-Octenoyl-[acp] → NADP + Octanoyl-ACP  (cytosol)
   Genes: MAGs_co_5657_fna2_19221_18301 or MAGs_co_5657_fna4_49994_49233

34. (3R)-3-Hydroxypalmitoyl-[acyl-carrier-protein] hydro-lyase, EC 2.3.1.85, 2.3.1.86
   HMA ⇌ H2O + (2E)-Tetradecenoyl-[acp]  (cytosol)
   Genes: MAGs_co_5657_fna2_19221_18301

35. Tetradecanoyl-[acyl-carrier protein]:malonyl-CoA C-acyltransferase(decarboxylating, oxoacyl- and enoyl-reducing), EC 1.3.1.9
   H+ + NADH + (2E)-Tetradecenoyl-[acp] → NAD + Myristoyl-ACP  (cytosol)
   Genes: MAGs_co_5657_fna2_19221_18301 or MAGs_co_5657_fna4_49994_49233

36. fatty-acyl-ACP hydrolase, EC 3.1.2.14
   H2O + Myristoyl-ACP → H+ + ACP + Myristic acid  (cytosol)

37. Tetradecanoyl-[acyl-carrier protein]:malonyl-CoA C-acyltransferase(decarboxylating, oxoacyl- and enoyl-reducing and thioester-hydrolysing), EC 2.3.1.86, 2.3.1.85
   H+ + NADPH + (2E)-Tetradecenoyl-[acp] → NADP + Myristoyl-ACP  (cytosol)
   Genes: MAGs_co_5657_fna2_19221_18301 or MAGs_co_5657_fna4_49994_49233

38. Dodecanoyl-[acyl-carrier protein]: malonyl-CoA C-acyltransferase(decarboxylating, oxoacyl- and enoyl-reducing and thioester-hydrolysing), EC 2.3.1.86, 2.3.1.85
   H+ + NADPH + (2E)-Dodecenoyl-[acp] → NADP + Dodecanoyl-ACP  (cytosol)
   Genes: MAGs_co_5657_fna2_19221_18301 or MAGs_co_5657_fna4_49994_49233

39. fatty-acyl-ACP hydrolase, EC 3.1.2.14
   H2O + Octadecanoyl-ACP → H+ + ACP + ocdca  (cytosol)

40. RXN-9548, EC 3.1.2.14
   H2O + Stearoyl-[acyl-carrier protein] → H+ + ACP + ocdca  (cytosol)

Subsystem: palmitate biosynthesis I (type I fatty acid synthase)